Organism: Bos taurus
Category: Metabolic
Propagated by homology from PW024433

## Summary
A triglyceride (TG, triacylglycerol, TAG, or triacylglyceride) is an ester derived from glycerol and three fatty acids. Triglycerides are the main constituents of body fat in humans and other animals, as well as vegetable fat. They are also present in the blood to enable the bidirectional transference of adipose fat and blood glucose from the liver, and are a major component of human skin oils. (Wikipedia) De novo biosynthesis of triglycerides is also known as the phosphatidic acid pathway, and it is mainly associated with the liver and adipose tissue. All membrane-localized enzymes are coloured dark green in the image. First, dihydroxyacetone phosphate (or glycerone phosphate) from glycolysis is used by the cytosolic enzyme glycerol-3-phosphate dehydrogenase [NAD(+)] to synthesize sn-glycerol 3-phosphate. Second, the mitochondrial outer membrane enzyme glycerol-3-phosphate acyltransferase esterifies an acyl-group to the sn-1 position of sn-glycerol 3-phosphate to form 1-acyl-sn-glycerol 3-phosphate (lysophosphatidic acid or LPA). The next three steps are localized to the endoplasmic reticulum membrane. The enzyme 1-acyl-sn-glycerol-3-phosphate acyltransferase converts LPA into phosphatidic acid (1,2-diacyl-sn-glycerol 3-phosphate) by esterifying an acyl-group to the sn-2 position of the glycerol backbone. Next, magnesium-dependent phosphatidate phosphatase catalyzes the conversion of phosphatidic acid into diacylglycerol. Last, the enzyme diacylglycerol O-acyltransferase synthesizes triacylglycerol from diacylglycerol and a fatty acyl-CoA.

## Proteins
Glycerol-3-phosphate dehydrogenase [NAD(+)], cytoplasmic (GPD1, Q5EA88)

## Metabolites
Coenzyme A; DG(22:1(13Z)/20:1(11Z)/0:0); Dihydroxyacetone phosphate; Docosadienoyl-CoA; Erucoyl-CoA; Glycerol 3-phosphate; Gondoyl-CoA; Hydrogen Ion; LysoPA(22:1(13Z)/0:0); NAD; NADH; PA(22:1(13Z)/20:1(11Z)); Phosphate; TG(22:1(13Z)/20:1(11Z)/22:2(13Z,16Z)); Water

## Reactions among these elements
1. Dihydroxyacetone phosphate + NADH => Glycerol 3-phosphate + NAD; catalyst: Glycerol-3-phosphate dehydrogenase [NAD(+)], cytoplasmic (GPD1)
2. Erucoyl-CoA + Glycerol 3-phosphate => Coenzyme A + LysoPA(22:1(13Z)/0:0); catalyst: Glycerol-3-phosphate acyltransferase (GNPAT)
3. LysoPA(22:1(13Z)/0:0) + Gondoyl-CoA => Coenzyme A + PA(22:1(13Z)/20:1(11Z)); catalyst: 1-Acyl-sn-glycerol-3-phosphate acyltransferase
4. PA(22:1(13Z)/20:1(11Z)) + Water => DG(22:1(13Z)/20:1(11Z)/0:0) + Phosphate; catalyst: Phosphatidate phosphatase
5. DG(22:1(13Z)/20:1(11Z)/0:0) + Docosadienoyl-CoA => TG(22:1(13Z)/20:1(11Z)/22:2(13Z,16Z)) + Coenzyme A; catalyst: Diacylglycerol O-acyltransferase

Pathway: De Novo Triacylglycerol Biosynthesis TG(22:1(13Z)/20:1(11Z)/22:2(13Z,16Z)) (PW157757)